Path2Models BMID000000142057: Fatty acid biosynthesis
Organism: Propionibacterium acnes 6609
35 reactions and 9 genes.
The model assigns no subsystems; reactions are grouped by the KEGG pathway of their KEGG reaction, so a group may be only a fragment of its pathway. Arrows are two-way because the pipeline did not curate directions.

1. R07765 (MNXR1839_i), EC 1.3.1.93
   H(+) + NADH(2-) + (2E)-Octadecenoyl-[acp] ⇌ Octadecanoyl-[acyl-carrier protein] + NAD(+)  (intracellular)
   Genes: TIB1ST10_07875

2. Hexadecanoyl-[acyl-carrier protein]:malonyl-CoA C-acyltransferase(decarboxylating, oxoacyl- and enoyl-reducing) (MNXR1835_i), EC 1.3.1.9, 2.3.1.86
   H(+) + NADH(2-) + trans-Hexadec-2-enoyl-[acp] ⇌ NAD(+) + palmitoyl-[acyl-carrier protein]  (intracellular)
   Genes: TIB1ST10_07875

3. R07762 (MNXR36453_i), EC 2.3.1.179, 2.3.1.199, 2.3.1.41
   CO(2) + 3-Oxostearoyl-[acp] + holo-[acyl-carrier protein] ⇌ carboxyacetyl-[acyl-carrier protein] + palmitoyl-[acyl-carrier protein]  (intracellular)
   Genes: TIB1ST10_05045

4. Hexadecanoyl-[acyl-carrier protein:malonyl-CoA C-acyltransferase(decarboxylating, oxoacyl- and enoyl-reducing and thioester-hydrolysing) (MNXR1836_i), EC 1.3.1.10, 2.3.1.85
   H(+) + trans-Hexadec-2-enoyl-[acp] + NADPH ⇌ NADP(+) + palmitoyl-[acyl-carrier protein]  (intracellular)
   Genes: TIB1ST10_07875

5. R07763 (MNXR192_i), EC 1.1.1.100
   H(+) + 3-Oxostearoyl-[acp] + NADPH ⇌ 3-Hydroxyoctadecanoyl-[acp] + NADP(+)  (intracellular)
   Genes: TIB1ST10_07880 or TIB1ST10_09305

6. (3R)-3-Hydroxypalmitoyl-[acyl-carrier-protein]:NADP+ oxidoreductase (MNXR190_i), EC 1.1.1.100, 2.3.1.85, 2.3.1.86
   H(+) + 3-oxopalmitoyl-[acyl-carrier protein] + NADPH ⇌ (3R)-3-Hydroxypalmitoyl-[acyl-carrier protein] + NADP(+)  (intracellular)
   Genes: TIB1ST10_07880 or TIB1ST10_09305

7. (3R)-3-Hydroxytetradecanoyl-[acyl-carrier-protein]:NADP+ oxidoreductase (MNXR188_i), EC 1.1.1.100, 2.3.1.85, 2.3.1.86
   H(+) + 3-Oxotetradecanoyl-[acp] + NADPH ⇌ (3R)-3-Hydroxytetradecanoyl-[acyl-carrier protein] + NADP(+)  (intracellular)
   Genes: TIB1ST10_07880 or TIB1ST10_09305

8. (3R)-3-Hydroxydodecanoyl-[acyl-carrier-protein]:NADP+ oxidoreductase (MNXR186_i), EC 1.1.1.100, 2.3.1.85, 2.3.1.86
   H(+) + 3-Oxododecanoyl-[acp] + NADPH ⇌ (R)-3-Hydroxydodecanoyl-[acp] + NADP(+)  (intracellular)
   Genes: TIB1ST10_07880 or TIB1ST10_09305

9. (3R)-3-Hydroxydecanoyl-[acyl-carrier-protein]:NADP+ oxidoreductase (MNXR185_i), EC 1.1.1.100, 2.3.1.85, 2.3.1.86
   H(+) + 3-Oxodecanoyl-[acp] + NADPH ⇌ (3R)-3-Hydroxydecanoyl-[acyl-carrier protein] + NADP(+)  (intracellular)
   Genes: TIB1ST10_07880 or TIB1ST10_09305

10. (3R)-3-Hydroxyoctanoyl-[acyl-carrier-protein]:NADP+ oxidoreductase (MNXR196_i), EC 1.1.1.100, 2.3.1.85, 2.3.1.86
   H(+) + 3-Oxooctanoyl-[acp] + NADPH ⇌ (3R)-3-Hydroxyoctanoyl-[acyl-carrier protein] + NADP(+)  (intracellular)
   Genes: TIB1ST10_07880 or TIB1ST10_09305

11. (3R)-3-Hydroxyhexanoyl-[acyl-carrier-protein]:NADP+ oxidoreductase (MNXR195_i), EC 1.1.1.100, 2.3.1.85, 2.3.1.86
   H(+) + 3-Oxohexanoyl-[acp] + NADPH ⇌ (R)-3-Hydroxyhexanoyl-[acp] + NADP(+)  (intracellular)
   Genes: TIB1ST10_07880 or TIB1ST10_09305

12. (3R)-3-Hydroxybutanoyl-[acyl-carrier protein]:NADP+ oxidoreductase (MNXR15709_i), EC 1.1.1.100, 2.3.1.85, 2.3.1.86
   H(+) + acetoacetyl-[acyl-carrier protein] + NADPH ⇌ NADP(+) + (3R)-3-Hydroxybutanoyl-[acyl-carrier protein]  (intracellular)
   Genes: TIB1ST10_07880 or TIB1ST10_09305

13. Tetradecanoyl-[acyl-carrier protein]:malonyl-CoA C-acyltransferase(decarboxylating, oxoacyl- and enoyl-reducing and thioester-hydrolysing) (MNXR1832_i), EC 1.3.1.10, 2.3.1.85
   H(+) + trans-Tetradec-2-enoyl-[acp] + NADPH ⇌ NADP(+) + myristoyl-[acyl-carrier protein]  (intracellular)
   Genes: TIB1ST10_07875

14. Tetradecanoyl-[acyl-carrier protein]:malonyl-[acyl-carrier-protein] C-acyltransferase (decarboxylating) (MNXR36129_i), EC 2.3.1.179, 2.3.1.180, 2.3.1.41, 2.3.1.85, 2.3.1.86
   CO(2) + 3-oxopalmitoyl-[acyl-carrier protein] + holo-[acyl-carrier protein] ⇌ carboxyacetyl-[acyl-carrier protein] + myristoyl-[acyl-carrier protein]  (intracellular)
   Genes: TIB1ST10_05045

15. Acyl-[acyl-carrier-protein]:malonyl-[acyl-carrier-protein] C-acyltransferase (decarboxylating) (MNXR36022_i), EC 2.3.1.179, 2.3.1.180, 2.3.1.41, 2.3.1.85, 2.3.1.86
   acetyl-[acyl-carrier protein] + carboxyacetyl-[acyl-carrier protein] ⇌ acetoacetyl-[acyl-carrier protein] + CO(2) + holo-[acyl-carrier protein]  (intracellular)
   Genes: TIB1ST10_05055 or TIB1ST10_05045

16. acetyl-CoA:[acyl-carrier-protein] S-acetyltransferase (MNXR35617_i), EC 2.3.1.179, 2.3.1.180, 2.3.1.38, 2.3.1.41, 2.3.1.85, 2.3.1.86
   CoA + acetyl-[acyl-carrier protein] ⇌ acetyl-CoA(4-) + holo-[acyl-carrier protein]  (intracellular)
   Genes: TIB1ST10_05055

17. dodecanoyl-[acyl-carrier-protein]:malonyl-[acyl-carrier-protein] C-acyltransferase (decarboxylating) (MNXR54913_i), EC 2.3.1.179, 2.3.1.180, 2.3.1.41, 2.3.1.85, 2.3.1.86
   CO(2) + 3-Oxotetradecanoyl-[acp] + holo-[acyl-carrier protein] ⇌ carboxyacetyl-[acyl-carrier protein] + a dodecanoyl-[acp]  (intracellular)
   Genes: TIB1ST10_05045

18. Dodecanoyl-[acyl-carrier protein]:malonyl-CoA C-acyltransferase(decarboxylating, oxoacyl- and enoyl-reducing) (MNXR55308_i), EC 1.3.1.9, 2.3.1.86
   H(+) + NADH(2-) + trans-Dodec-2-enoyl-[acp] ⇌ a dodecanoyl-[acp] + NAD(+)  (intracellular)
   Genes: TIB1ST10_07875

19. Dodecanoyl-[acyl-carrier protein]: malonyl-CoA C-acyltransferase(decarboxylating, oxoacyl- and enoyl-reducing and thioester-hydrolysing) (MNXR55309_i), EC 1.3.1.10, 2.3.1.85
   H(+) + trans-Dodec-2-enoyl-[acp] + NADPH ⇌ NADP(+) + a dodecanoyl-[acp]  (intracellular)
   Genes: TIB1ST10_07875

20. Decanoyl-[acyl-carrier protein]:malonyl-CoA C-acyltransferase(decarboxylating, oxoacyl- and enoyl-reducing and thioester-hydrolysing) (MNXR1826_i), EC 1.3.1.10, 2.3.1.85
   H(+) + trans-Dec-2-enoyl-[acp] + NADPH ⇌ decanoyl-[acyl-carrier protein] + NADP(+)  (intracellular)
   Genes: TIB1ST10_07875

21. Decanoyl-[acyl-carrier protein]:malonyl-[acyl-carrier-protein] C-acyltransferase (decarboxylating) (MNXR36128_i), EC 2.3.1.179, 2.3.1.180, 2.3.1.41, 2.3.1.85, 2.3.1.86
   CO(2) + 3-Oxododecanoyl-[acp] + holo-[acyl-carrier protein] ⇌ decanoyl-[acyl-carrier protein] + carboxyacetyl-[acyl-carrier protein]  (intracellular)
   Genes: TIB1ST10_05045

22. Decanoyl-[acyl-carrier protein]:malonyl-CoA C-acyltransferase(decarboxylating, oxoacyl- and enoyl-reducing) (MNXR1825_i), EC 1.3.1.9, 2.3.1.86
   H(+) + NADH(2-) + trans-Dec-2-enoyl-[acp] ⇌ decanoyl-[acyl-carrier protein] + NAD(+)  (intracellular)
   Genes: TIB1ST10_07875

23. Tetradecanoyl-[acyl-carrier protein]:malonyl-CoA C-acyltransferase(decarboxylating, oxoacyl- and enoyl-reducing) (MNXR1831_i), EC 1.3.1.9, 2.3.1.86
   H(+) + NADH(2-) + trans-Tetradec-2-enoyl-[acp] ⇌ myristoyl-[acyl-carrier protein] + NAD(+)  (intracellular)
   Genes: TIB1ST10_07875

24. Octanoyl-[acyl-carrier protein]:malonyl-CoA C-acyltransferase(decarboxylating, oxoacyl- and enoyl-reducing) (MNXR1847_i), EC 1.3.1.9, 2.3.1.86
   H(+) + NADH(2-) + trans-Oct-2-enoyl-[acp] ⇌ NAD(+) + octanoyl-[acyl-carrier protein]  (intracellular)
   Genes: TIB1ST10_07875

25. Hexanoyl-[acyl-carrier protein]:malonyl-CoA C-acyltransferase(decarboxylating, oxoacyl- and enoyl-reducing) (MNXR1845_i), EC 1.3.1.9, 2.3.1.86
   H(+) + NADH(2-) + trans-Hex-2-enoyl-[acp] ⇌ Hexanoyl-[acp] + NAD(+)  (intracellular)
   Genes: TIB1ST10_07875

26. hexanoyl-[acyl-carrier protein]:malonyl-[acyl-carrier-protein] C-acyltransferase (decarboxylating) (MNXR36126_i), EC 2.3.1.179, 2.3.1.180, 2.3.1.41, 2.3.1.85, 2.3.1.86
   CO(2) + 3-Oxooctanoyl-[acp] + holo-[acyl-carrier protein] ⇌ carboxyacetyl-[acyl-carrier protein] + Hexanoyl-[acp]  (intracellular)
   Genes: TIB1ST10_05045

27. Hexanoyl-[acyl-carrier protein]:oxoacyl- and enoyl-reducing and thioester-hydrolysing) (MNXR1846_i), EC 1.3.1.10, 2.3.1.85
   H(+) + trans-Hex-2-enoyl-[acp] + NADPH ⇌ Hexanoyl-[acp] + NADP(+)  (intracellular)
   Genes: TIB1ST10_07875

28. Octanoyl-[acyl-carrier protein]:malonyl-CoA C-acyltransferase(decarboxylating, oxoacyl- and enoyl-reducing and thioester-hydrolysing) (MNXR1848_i), EC 1.3.1.10, 2.3.1.85
   H(+) + trans-Oct-2-enoyl-[acp] + NADPH ⇌ NADP(+) + octanoyl-[acyl-carrier protein]  (intracellular)
   Genes: TIB1ST10_07875

29. Butyryl-[acyl-carrier protein]:malonyl-CoA C-acyltransferase(decarboxylating, oxoacyl- and enoyl-reducing and thioester-hydrolysing) (MNXR1844_i), EC 1.3.1.10
   H(+) + But-2-enoyl-[acyl-carrier protein] + NADPH ⇌ Butyryl-[acp] + NADP(+)  (intracellular)
   Genes: TIB1ST10_07875

30. butyryl-[acyl-carrier protein]:malonyl-[acyl-carrier-protein] C-acyltransferase (decarboxylating) (MNXR36125_i), EC 2.3.1.179, 2.3.1.180, 2.3.1.41, 2.3.1.85, 2.3.1.86
   CO(2) + 3-Oxohexanoyl-[acp] + holo-[acyl-carrier protein] ⇌ carboxyacetyl-[acyl-carrier protein] + Butyryl-[acp]  (intracellular)
   Genes: TIB1ST10_05045

31. Butyryl-[acyl-carrier protein]:malonyl-CoA C-acyltransferase(decarboxylating, oxoacyl- and enoyl-reducing) (MNXR1843_i), EC 1.3.1.9, 2.3.1.86
   H(+) + NADH(2-) + But-2-enoyl-[acyl-carrier protein] ⇌ Butyryl-[acp] + NAD(+)  (intracellular)
   Genes: TIB1ST10_07875

32. Octanoyl-[acyl-carrier protein]:malonyl-[acyl-carrier-protein] C-acyltransferase (decarboxylating) (MNXR36127_i), EC 2.3.1.179, 2.3.1.180, 2.3.1.41, 2.3.1.85, 2.3.1.86
   CO(2) + 3-Oxodecanoyl-[acp] + holo-[acyl-carrier protein] ⇌ carboxyacetyl-[acyl-carrier protein] + octanoyl-[acyl-carrier protein]  (intracellular)
   Genes: TIB1ST10_05045

33. Malonyl-CoA:[acyl-carrier-protein] S-malonyltransferase (MNXR35619_i), EC 2.3.1.0, 2.3.1.39, 2.3.1.85, 2.3.1.86
   CoA + carboxyacetyl-[acyl-carrier protein] ⇌ malonyl-CoA(5-) + holo-[acyl-carrier protein]  (intracellular)
   Genes: TIB1ST10_05060

34. Acetyl-CoA:carbon-dioxide ligase (ADP-forming) (MNXR358_i), EC 6.4.1.2
   H(+) + malonyl-CoA(5-) + ADP + phosphate ⇌ acetyl-CoA(4-) + ATP + bicarbonate  (intracellular)
   Genes: TIB1ST10_08840

35. Palmitate:CoA ligase (AMP-forming) (MNXR2003_i), EC 6.2.1.12, 6.2.1.3
   diphosphate(3-) + AMP + palmitoyl-CoA ⇌ palmitate + CoA + ATP  (intracellular)
   Genes: TIB1ST10_08390 or TIB1ST10_11395

Genes: TIB1ST10_07875, TIB1ST10_05045, TIB1ST10_07880, TIB1ST10_09305, TIB1ST10_05055, TIB1ST10_05060, TIB1ST10_08390, TIB1ST10_11395, TIB1ST10_08840